One subsystem of s_thermophilus_LMD_9 (BioSystemsUM/lab_models), a genome-scale metabolic model of an organism or community that the file does not name: 5 reactions and 4 genes.

1. Aspartate kinase, EC 2.7.2.4
   ATP + L-Aspartate <=> ADP + 4-Phospho-L-aspartate  (cytoplasm)
   Genes: STER_1809

2. R10147_(L-Aspartate4-semialdehyde+Pyruvate=>(2S,4S)-4-Hydroxy-2,3,4,5-tetrahydrodipicolinate+H2O+H+), EC 4.3.3.7
   Pyruvate + L-Aspartate 4-semialdehyde => H+ + H2O + (2S,4S)-4-Hydroxy-2,3,4,5-tetrahydrodipicolinate  (cytoplasm)
   Genes: STER_1590

3. R04198_(2,3,4,5-Tetrahydrodipicolinate+NAD++H2O<=>(2S,4S)-4-Hydroxy-2,3,4,5-tetrahydrodipicolinate+NADH+H+), EC 1.17.1.8
   2,3,4,5-Tetrahydrodipicolinate + H2O + NAD+ <=> H+ + NADH + (2S,4S)-4-Hydroxy-2,3,4,5-tetrahydrodipicolinate  (cytoplasm)
   Genes: STER_1515

4. 4-hydroxy-tetrahydrodipicolinate reductase
   H+ + NADPH + (2S,4S)-4-Hydroxy-2,3,4,5-tetrahydrodipicolinate => 2,3,4,5-Tetrahydrodipicolinate + NADP+ + H2O  (cytoplasm)

5. L-2,3,4,5-tetrahydrodipicolinate N2-acetyltransferase, EC 2.3.1.89
   2,3,4,5-Tetrahydrodipicolinate + H2O + Acetyl-CoA => N-Acetyl-L-2-amino-6-oxopimelate + CoA  (cytoplasm)
   Genes: STER_1800

Genes: STER_1800, STER_1515, STER_1809, STER_1590

Subsystem: Monobactam biosynthesis